One subsystem of 588.252 (emmamglass/ProbioticsAndWomensHealth), a genome-scale metabolic model of Providencia stuartii: 3 reactions and 13 genes.
The model file names no subsystems; reactions are grouped by the subsystem or pathway that their identifiers have in BiGG, VMH, KEGG or MetaCyc, so a group may be only a fragment of its pathway.
Gene identifiers with a prefix, such as pvc:G3341_00500, appear to be sequence matches in KEGG and can belong to other species.

reaction | equation | compartment | EC | gene rule | PMID
rxn07573 | 3-Oxostearoyl-CoA + NADPH + H+ <=> 3-Hydroxystearoyl-CoA + NADP | cytosol | 1.1.1.- | pvc:G3341_00500 or pvc:G3341_01480 or kur:ASO14_2273 or pig:EGT29_25455 or pvc:G3341_00355 or bts:Btus_3057 or lao:AOX59_14445 or pvc:G3341_08925 or pvc:G3341_00575 or pvc:G3341_09035 or lpav:PLANPX_3742 | -
rxn07725 | (6Z,9Z,12Z,15Z,18Z,21Z)-3-Hydroxytetracosahexa-6,9,12,15,18,21- enoyl-CoA <=> (2E,6Z,9Z,12Z,15Z,18Z,21Z)-Tetracosahepta-2,6,9,12,15,18,21-enoyl- CoA + H2O | cytosol | 4.2.1.- | pvc:G3341_02660 or pvc:G3341_07830 | -
rxn07741 | (6Z,9Z,12Z,15Z,18Z)-3-Hydroxytetracosapenta-6,9,12,15,18-enoyl-CoA <=> (2E,6Z,9Z,12Z,15Z,18Z)-Tetracosahexa-2,6,9,12,15,18-enoyl-CoA + H2O | cytosol | 4.2.1.- | pvc:G3341_02660 or pvc:G3341_07830 | -

Subsystem: Biosynthesis of unsaturated fatty acids